Exchange/demand reaction in Enterococcus faecalis UAA902
Subsystem of AGORA2 Enterococcus faecalis UAA902, a genome-scale metabolic model of Enterococcus faecalis UAA902, version 2.01. It holds 183 reactions and 117 genes.

- ATP + H2O → ADP + H+ + phosphate in the cytosol. Demand for ATP, Cytosolic, no gene assigned.
- → DNA replication in the cytosol. DNA replication, encoded by SCG_RS03625 and SCG_RS07895 and SCG_RS16200 and unknown genes and SCG_RS10635 and SCG_RS10550 and SCG_RS03645 and SCG_RS10990 and SCG_RS16350 and SCG_RS03640 and SCG_RS06070 and SCG_RS14955 and SCG_RS15045 and SCG_RS03620 and SCG_RS11150 and SCG_RS06075 and SCG_RS10995 and SCG_RS10630 and SCG_RS13670 and (SCG_RS03655 or SCG_RS08195 or SCG_RS07330) and SCG_RS10690 and (SCG_RS09690 or SCG_RS06775).
- → Protein biosynthesis in the cytosol. Protein biosynthesis, encoded by SCG_RS04490 and SCG_RS08900 and SCG_RS04440 and SCG_RS03650 and SCG_RS04335 and SCG_RS04640 and SCG_RS08905 and SCG_RS13355 and SCG_RS07000 and SCG_RS06085 and SCG_RS14735 and SCG_RS04425 and (SCG_RS16690 or SCG_RS14805 or SCG_RS15140) and SCG_RS04420 and SCG_RS06090 and SCG_RS04405 and SCG_RS03660 and SCG_RS16340 and SCG_RS04450 and SCG_RS16765 and SCG_RS06095 and SCG_RS03825 and SCG_RS06925 and SCG_RS10185 and SCG_RS16080 and SCG_RS15150 and SCG_RS04415 and SCG_RS12455 and SCG_RS07225 and (SCG_RS13135 or SCG_RS14565) and SCG_RS13770 and SCG_RS07915 and SCG_RS09175 and SCG_RS04665 and SCG_RS04400 and SCG_RS04410 and SCG_RS16305 and SCG_RS04505 and SCG_RS03615 and SCG_RS04385 and SCG_RS03815 and SCG_RS04375 and (SCG_RS05550 or SCG_RS11580) and SCG_RS06930 and SCG_RS16760 and SCG_RS04495 and SCG_RS14745 and SCG_RS04465 and SCG_RS04485 and SCG_RS12130 and SCG_RS04380 and (SCG_RS04060 or SCG_RS03305) and SCG_RS04445 and (SCG_RS16685 or SCG_RS04435) and SCG_RS13525 and SCG_RS11370 and SCG_RS16055 and SCG_RS04455 and SCG_RS04340 and SCG_RS13480 and SCG_RS04460 and SCG_RS04370 and SCG_RS07680 and SCG_RS14740 and SCG_RS06450 and unknown gene and SCG_RS13655 and SCG_RS04430 and SCG_RS07215 and SCG_RS12460 and SCG_RS04365 and SCG_RS13450 and SCG_RS04395 and SCG_RS13485 and SCG_RS03670 and SCG_RS04390 and SCG_RS15545.
- → RNA transcription in the cytosol. RNA transcription, encoded by SCG_RS09285 and SCG_RS12135 and SCG_RS03610 and unknown genes and SCG_RS09645 and SCG_RS16205 and SCG_RS09280 and SCG_RS16795 and SCG_RS04500 and SCG_RS10555 and SCG_RS10725 and SCG_RS16790.
Boundary reactions, cytosol, leaves the system: 2-(Hydroxymethyl)phenol; 4-Hydroxy-benzyl alcohol; 5-deoxyribose; 5-Methylthio-D-ribose; S-Adenosyl-4-methylthio-2-oxobutanoate; glycolaldehyde; Hydroquinone; Sodium; teichuronic acid (GlcA + GalNac, 45 repeating unit).
Boundary reactions, cytosol, both ways: 4,5-dihydroxy-2,3-pentanedione; Produced biomass; Peptidoglycan polymer (n-1 subunits).
Boundary reactions, extracellular space, both ways: 1,5-Diaminopentane; 2-Oxobutanoate; L-dopa; 4-Aminobenzoate; 4-Amino-5-hydroxymethyl-2-methylpyrimidine; 5-Fluorouracil; 5-Methyltetrahydrofolate; 7-Aminoclonazepam; Acetate; Acetaldehyde; N-acetyl-D-glucosamine; (R)-Acetoin; Adenine; Adenosine; Adenosylcobalamin; L-alanine; L-alanyl-L-aspartate; L-alanyl-L-glutamine; L-alanyl-L-glutamate; L-alanylglycine; L-alanyl-L-histidine; L-alanyl-L-leucine; L-alanyl-L-threonine; Allantoin; 7-Amino Nitrozepam; L-arabinose; Arbutin; L-arginine; Arsenobetaine; L-asparagine; L-aspartate; (R)-3-hydroxybutyrate; Biotin; calcium(2+); Cob(I)alamin; Cob(II)alamin; Cadmium; cellobiose; L-cysteinylglycine; Chloramphenicol; Choline; Choline sulfate; Citrate; Chloride; Carbon dioxide; Co2+; L-Carnitine; cytosine; crotonobetaine; Cu2+; L-cysteine; Clonazepam; Gemcitabine; 2,2-Difluorodeoxyuridine; Dopamine; 2-deoxy-D-ribose; Ethanolamine; Ethanol; 5-Fluorocytosine; Fe2+; Fe3+; Ferrichrome; Folate; Formate; D-Fructose; D-Galactose; galactitol; D-Glucosamine; gamma-butyrobetaine; D-glucose; D-gluconate; L-glutamine; L-glutamate; Glycine; Glycyl-L-asparagine; Glycyl-L-aspartate; glycine betaine; Glycerol; Gly-Cys; Glycyl-L-glutamine; Glycyl-L-glutamate; Glycylleucine; Glycyl-L-methionine; Glycylphenylalanine; Glycylproline; Glycyl-L-tyrosine; Guanine; proton; Water; Hydrogen sulfide; Hg2+; L-histidine; Hypoxanthine; L-isoleucine; potassium; Kestose (2 fru, 1 glc inulin-type fructo-oligosaccharide); Kestopentaose (4 fru, 1 glc inulin-type fructo-oligosaccharide); Kestotetraose (3 fru, 1 glc inulin-type fructo-oligosaccharide); D-lactate; L-lactate; Lactose; L-leucine; L-lysine; L-malate; Maltose; Maltohexaose; maltotriose; D-Mannose; D-Methionine; L-methionine; L-methionyl-L-alanine; L-methionine-R-sulfoxide; L-Methionine Sulfoxide; magnesium; Mn2+; D-Mannitol; Menaquinone 7; Menaquinone 8; Sodium; Nicotinate; Nitrosochloramphenicol; Ammonium; NMN; Nitrite; Nitrate; Nitrazepam, Benzalin, Neozepam; O2; Ornithine; Lead; L-phenylalanine; Protoheme; hydrogenphosphate; Pimelate; (R)-Pantothenate; Diphosphate; L-proline; Putrescine; Pyridoxamine; Pyridoxal; Pyridoxine; Pyruvate; Ubiquinone-8; R406; R788 (Fostamatinib); D-ribose; Riboflavin; Salicin; D-glucitol; L-serine; sulfate.
Boundary reactions, extracellular space, both ways: Spermidine; Succinate; Sucrose; 5,6,7,8-Tetrahydrofolate; Thiamin; L-threonine; trimethylamine; Trimethylamine N-oxide; Trehalose; L-tryptophan; Tyramine; L-tyrosine; uracil; Urea; L-valine; Xanthine; Zinc.